One subsystem of model_spneumoniaeR6 (BioSystemsUM/biomeneco), a genome-scale metabolic model of an organism or community that the file does not name: 5 reactions and 7 genes.

1. 2-Oxoglutarate+NH3+NADPH+H+=>L-Glutamate+NADP++H2O, EC 1.4.1.13, 1.4.1.3, 1.4.1.4
   2-Oxoglutarate + H+ + NH3 + NADPH => H2O + NADP+ + L-Glutamate  (inlasmic)
   Genes: gdhA [spr1181]

2. L-Glutamate<=>D-Glutamate, EC 5.1.1.3
   L-Glutamate <=> D-Glutamate  (inlasmic)
   Genes: murI [spr1696]

3. ATP+UDP-N-acetylmuramoyl-L-alanine+D-Glutamate=>ADP+Orthophosphate+UDP-N-acetylmuramoyl-L-alanyl-D-glutamate, EC 6.3.2.9
   ATP + D-Glutamate + UDP-N-acetylmuramoyl-L-alanine => UDP-N-acetylmuramoyl-L-alanyl-D-glutamate + Orthophosphate + ADP  (inlasmic)
   Genes: murD [spr0603]

4. L-Glutamate+NH3=>L-Glutamine+H2O, EC 1.4.1.13, 1.4.7.1, 3.5.1.2, 3.5.1.38, 6.3.5.4, 6.3.5.5
   NH3 + L-Glutamate => H2O + L-Glutamine  (inlasmic)
   Genes: spr0789 or carA [spr1154] or carB [spr1153]

5. ATP+UDP-N-acetylmuramate+L-Alanine=>ADP+Orthophosphate+UDP-N-acetylmuramoyl-L-alanine, EC 6.3.2.8
   UDP-N-acetylmuramate + ATP + L-Alanine => Orthophosphate + UDP-N-acetylmuramoyl-L-alanine + ADP  (inlasmic)
   Genes: murC [spr1373]

Genes: gdhA, murI, murD, murC, spr0789, carA, carB

Subsystem: D-Glutamine and D-glutamate metabolism